O-glycan degradation in Campylobacter coli LMG 23336
Subsystem of AGORA2 Campylobacter coli LMG 23336, a genome-scale metabolic model of Campylobacter coli LMG 23336, version 2.01. It holds 4 reactions and 1 gene.

1. GD1b synthase (GD1BS)
   CMP-N-acetyl-beta-neuraminate(2-) + ganglioside GM1 ⇌ CMP + GD1b + H+  (cytosol)
   Genes: CCO76_RS04730

2. GD2 synthase (GD2S)
   N-Acetyl-D-galactosaminyl-1,4-beta-N-acetylneuraminyl-2,3-alpha-D- galactosyl-1,4-beta-D-glucosylceramide + CMP-N-acetyl-beta-neuraminate(2-) ⇌ CMP + GD2 + H+  (cytosol)
   Genes: CCO76_RS04730

3. GQ1 synthase (GQ1S)
   CMP-N-acetyl-beta-neuraminate(2-) + GT1a ⇌ CMP + GQ1 + H+  (cytosol)
   Genes: CCO76_RS04730

4. GT1b synthase (GT1BS)
   CMP-N-acetyl-beta-neuraminate(2-) + N-acetylneuraminosyl-D-galactosyl-N-acetyl-D-galactosaminyl-(N-acetylneuraminosyl)-D-galactosyl-D-glucosylceramide dianion ⇌ CMP + GT1b + H+  (cytosol)
   Genes: CCO76_RS04730